Cardiolipin Biosynthesis CL(i-13:0/14:0/a-17:0/20:0) (SMP0231471, PW233214)

Organism: Homo sapiens
Category: Metabolite Pathway / Metabolic

Summary:
Cardiolipin (CL) is an important component of the inner mitochondrial membrane where it constitutes about 20% of the total lipid composition. It is essential for the optimal function of numerous enzymes that are involved in mitochondrial energy metabolism (Wikipedia). Cardiolipin biosynthesis occurs mainly in the mitochondria, but there also exists an alternative synthesis route for CDP-diacylglycerol that takes place in the endoplasmic reticulum. This second route may supplement this pathway. All membrane-localized enzymes are coloured dark green in the image. First, dihydroxyacetone phosphate (or glycerone phosphate) from glycolysis is used by the cytosolic enzyme glycerol-3-phosphate dehydrogenase [NAD(+)] to synthesize sn-glycerol 3-phosphate. Second, the mitochondrial outer membrane enzyme glycerol-3-phosphate acyltransferase esterifies an acyl-group to the sn-1 position of sn-glycerol 3-phosphate to form 1-acyl-sn-glycerol 3-phosphate (lysophosphatidic acid or LPA). Third, the enzyme 1-acyl-sn-glycerol-3-phosphate acyltransferase converts LPA into phosphatidic acid (PA or 1,2-diacyl-sn-glycerol 3-phosphate) by esterifying an acyl-group to the sn-2 position of the glycerol backbone. PA is then transferred to the inner mitochondrial membrane to continue cardiolipin synthesis. Fourth, magnesium-dependent phosphatidate cytidylyltransferase catalyzes the conversion of PA into CDP-diacylglycerol. Fifth, CDP-diacylglycerol--glycerol-3-phosphate 3-phosphatidyltransferase synthesizes phosphatidylglycerophosphate (PGP). Sixth, phosphatidylglycerophosphatase and protein-tyrosine phosphatase dephosphorylates PGP to form phosphatidylglycerol (PG). Last, cardiolipin synthase catalyzes the synthesis of cardiolipin by transferring a phosphatidyl group from a second CDP-diacylglycerol to PG. It requires a divalent metal cation cofactor.

Reactions among these elements:
1. Dihydroxyacetone phosphate + NADH => Glycerol 3-phosphate + NAD; catalyst: Glycerol-3-phosphate dehydrogenase [NAD(+)], cytoplasmic (GPD1)
2. Isotridecanoyl-CoA + Glycerol 3-phosphate => Coenzyme A + LysoPA(i-13:0/0:0); catalyst: Glycerol-3-phosphate acyltransferase (GPAM)

Proteins:
Glycerol-3-phosphate dehydrogenase [NAD(+)], cytoplasmic (GPD1, P21695); 1-Acyl-sn-glycerol-3-phosphate acyltransferase epsilon (AGPAT5, Q9NUQ2); Phosphatidate cytidylyltransferase 2 (CDS2, O95674); CDP-diacylglycerol--glycerol-3-phosphate 3-phosphatidyltransferase, mitochondrial (PGS1, Q32NB8); Phosphatidylglycerophosphatase and protein-tyrosine phosphatase 1 (PTPMT1, Q8WUK0); Cardiolipin synthase (CRLS1, Q9UJA2); Glycerol-3-phosphate acyltransferase

Genes in the diagram:
GPAM

Metabolites:
Coenzyme A; Cytidine monophosphate; Cytidine triphosphate; Dihydroxyacetone phosphate; Glycerol 3-phosphate; Hydrogen Ion; Isotridecanoyl-CoA; LysoPA(i-13:0/0:0); NAD; NADH; PG(16:0/16:0); Phosphate; Pyrophosphate; Tetradecanoyl-CoA ; Water

References:
PMID 16678169, PMID 21173190, PMID 22409430, PMID 16460752, PMID 24549054, PMID 7772607, PMID 14702039, PMID 17974005